AalgeraePRA339 (maureencarey/paradigm): Oxidative Phosphorylation
Organism: an organism or community that the file does not name
3 reactions and 7 genes.
The model file names no subsystems; reactions are grouped by the subsystem or pathway that their identifiers have in BiGG, VMH, KEGG or MetaCyc, so a group may be only a fragment of its pathway.

1. Thioredoxin reductase (NADPH), EC 1.6.4.5, 1.8.1.9
   H+ + NADPH + Oxidized thioredoxin -> NADP+ + Reduced thioredoxin  (cytosol)
   Genes: H312_02515-t26_1-p1 or H312_02824-t26_1-p1

2. Calcium transport via ABC system, EC 3.6.3.8
   ATP [cytosol] + Calcium [extracellular space] + H2O [cytosol] -> ADP [cytosol] + Calcium [cytosol] + H+ [cytosol] + Phosphate [cytosol]
   Genes: H312_01347-t26_1-p1 or H312_02498-t26_1-p1

3. ATP synthase (four protons for one ATP), EC 3.6.3.14
   ADP [cytosol] + 4 H+ [extracellular space] + Phosphate [cytosol] -> ATP [cytosol] + H2O [cytosol] + 3 H+ [cytosol]
   Genes: (H312_00018-t26_1-p1 and H312_03044-t26_1-p1 and H312_03283-t26_1-p1) or (H312_00018-t26_1-p1 and H312_03044-t26_1-p1) or (H312_03044-t26_1-p1 and H312_03283-t26_1-p1) or H312_03044-t26_1-p1